Cardiolipin Biosynthesis CL(18:0/16:1(9Z)/14:0/18:1(9Z)) (SMP0643362)

Organism: Rattus norvegicus
Category: Metabolite Pathway / Metabolic
Propagated by homology from SMP0212190

Description:
Cardiolipin (CL) is an important component of the inner mitochondrial membrane where it constitutes about 20% of the total lipid composition. It is essential for the optimal function of numerous enzymes that are involved in mitochondrial energy metabolism (Wikipedia). Cardiolipin biosynthesis occurs mainly in the mitochondria, but there also exists an alternative synthesis route for CDP-diacylglycerol that takes place in the endoplasmic reticulum. This second route may supplement this pathway. All membrane-localized enzymes are coloured dark green in the image. First, dihydroxyacetone phosphate (or glycerone phosphate) from glycolysis is used by the cytosolic enzyme glycerol-3-phosphate dehydrogenase [NAD(+)] to synthesize sn-glycerol 3-phosphate. Second, the mitochondrial outer membrane enzyme glycerol-3-phosphate acyltransferase esterifies an acyl-group to the sn-1 position of sn-glycerol 3-phosphate to form 1-acyl-sn-glycerol 3-phosphate (lysophosphatidic acid or LPA). Third, the enzyme 1-acyl-sn-glycerol-3-phosphate acyltransferase converts LPA into phosphatidic acid (PA or 1,2-diacyl-sn-glycerol 3-phosphate) by esterifying an acyl-group to the sn-2 position of the glycerol backbone. PA is then transferred to the inner mitochondrial membrane to continue cardiolipin synthesis. Fourth, magnesium-dependent phosphatidate cytidylyltransferase catalyzes the conversion of PA into CDP-diacylglycerol. Fifth, CDP-diacylglycerol--glycerol-3-phosphate 3-phosphatidyltransferase synthesizes phosphatidylglycerophosphate (PGP). Sixth, phosphatidylglycerophosphatase and protein-tyrosine phosphatase dephosphorylates PGP to form phosphatidylglycerol (PG). Last, cardiolipin synthase catalyzes the synthesis of cardiolipin by transferring a phosphatidyl group from a second CDP-diacylglycerol to PG. It requires a divalent metal cation cofactor.

References:
PMID 15057822, PMID 22673903, PMID 15489334, PMID 15632090